Degradation of flavonoids - Escherichia coli O127:H6 E2348/69 (EPEC)
KEGG pathway ecg00946
Organism: Escherichia coli O127:H6 E2348/69 (EPEC) (Prokaryotes > Bacteria > Enterobacteria > Escherichia)
Genes are placed on KEGG's reference pathway by orthology. The organism may not use every step.
Class: Metabolism > Biosynthesis of other secondary metabolites

Reactions:
Daidzin => Daidzein. Daidzin + H2O <=> Daidzein + beta-D-Glucose (R13051, EC 3.2.1.21). Catalysed by beta-glucosidase: bglX (E2348C_2279).
Genistin => Genistein. Genistin + H2O <=> Genistein + beta-D-Glucose (R13052, EC 3.2.1.21). Catalysed by beta-glucosidase: bglX.
Isoquercitrin => Quercetin. Isoquercitrin + H2O <=> Quercetin + beta-D-Glucose (R13065, EC 3.2.1.21). Catalysed by beta-glucosidase: bglX.
Naringenin 7-O-beta-D-glucoside => Naringenin. Naringenin 7-O-beta-D-glucoside + H2O <=> Naringenin + beta-D-Glucose (R13081, EC 3.2.1.21). Catalysed by beta-glucosidase: bglX.
